Styrene degradation in Streptomyces sp. PAMC26508
Subsystem of Path2Models BMID000000142637, a genome-scale metabolic model of Streptomyces sp. PAMC26508. It holds 5 reactions and 7 genes.
The model assigns no subsystems; reactions are grouped by the KEGG pathway of their KEGG reaction, so a group may be only a fragment of its pathway. Arrows are two-way because the pipeline did not curate directions.

reaction | equation | compartment | EC | gene rule | PMID
MNXR2959_i: Homogentisate:oxygen 1,2-oxidoreductase (decyclizing) | H(+) + 4-maleylacetoacetate <=> homogentisate + dioxygen | intracellular | 1.13.11.5 | F750_1523 or F750_7027 | -
MNXR2339_i: 4-fumarylacetoacetate fumarylhydrolase | H2O + 4-fumarylacetoacetate(2-) <=> H(+) + acetoacetate + fumarate(2-) | intracellular | 3.7.1.2 | F750_4195 or F750_7025 | -
MNXR706_i: 2-phenylacetamide amidohydrolase | H(+) + H2O + 2-phenylacetamide <=> H(+) + NH4(+) + phenylacetate | intracellular | 3.5.1.4 | F750_5901 | -
MNXR55043_i: R05551 | H2O + acrylamide <=> acrylate + NH4(+) | intracellular | 3.5.1.4, 3.5.1.49 | F750_5901 | -
MNXR16161_i: R05509 | acetate + acryloyl-CoA(4-) <=> acrylate + acetyl-CoA(4-) | intracellular | 2.8.3.12 | F750_5708 or F750_5709 | -